Oscillatoria_nigro-viridis_PCC_7112_net_KBase_model (jackmeersman/ComputationalBiologyResearch): Benzoate degradation
Organism: an organism or community that the file does not name
3 reactions and 2 genes.
The model file names no subsystems; reactions are grouped by the subsystem or pathway that their identifiers have in BiGG, VMH, KEGG or MetaCyc, so a group may be only a fragment of its pathway.

1. 3-oxoadipate:NADP+ oxidoreductase (rxn02142_c0), EC 1.3.1.32
   NADP + 3-Oxoadipate ⇌ NADPH + H+ + Maleylacetate  (cytosol_0)
   Genes: kb|g.26006.CDS.4310

2. 3-oxoadipate:NAD+ oxidoreductase (rxn02141_c0), EC 1.3.1.32
   NAD + 3-Oxoadipate ⇌ NADH + H+ + Maleylacetate  (cytosol_0)
   Genes: kb|g.26006.CDS.4310

3. rxn03871 (rxn03871_c0), EC 3.1.2.-
   H2O + 2-Oxocyclohexane-1-carbonyl-CoA ⇌ 2 H+ + Pimeloyl-CoA  (cytosol_0)
   Genes: kb|g.26006.CDS.4855

Genes: kb|g.26006.CDS.4310, kb|g.26006.CDS.4855